Polycyclic aromatic hydrocarbon degradation - Mycobacterium sp. EPa45
KEGG pathway mye00624
Organism: Mycobacterium sp. EPa45 (Prokaryotes > Bacteria > Actinomycetota > Mycobacterium)
Projected from a reference pathway through KEGG orthologs, so not all of it need apply to this organism.
Class: Metabolism > Xenobiotics biodegradation and metabolism

Phthalate degradation, phthalate => protocatechuate (module M00636, partly present)
(1) Phthalate => Phthalate 3,4-cis-dihydrodiol. Phthalate + Oxygen + NADH + H+ <=> Phthalate 3,4-cis-dihydrodiol + NAD+ (R09227, EC 1.14.12.-). Catalysed by phthalate 3,4-dioxygenase subunit alpha: AB431_15695; phthalate 3,4-dioxygenase subunit beta: AB431_15690; phthalate 3,4-dioxygenase ferredoxin reductase component: AB431_15670.
(2) Phthalate 3,4-cis-dihydrodiol => 3,4-Dihydroxyphthalate. Phthalate 3,4-cis-dihydrodiol + NAD+ <=> 3,4-Dihydroxyphthalate + NADH + H+ (R09228, EC 1.3.1.-). Catalysed by phthalate 3,4-cis-dihydrodiol dehydrogenase: AB431_15680.
(3) 3,4-Dihydroxyphthalate => 3,4-Dihydroxybenzoate. Reaction R01634. No gene is listed for this step.

Further reactions
  cis-4,5-Dihydroxycyclohexa-1(6),2-diene-1,2-dicarboxylate => 4,5-Dihydroxyphthalate. cis-4,5-Dihydroxycyclohexa-1(6),2-diene-1,2-dicarboxylate + NAD+ <=> 4,5-Dihydroxyphthalate + NADH + H+ (R05275, EC 1.3.1.64). Catalysed by phthalate 4,5-cis-dihydrodiol dehydrogenase: AB431_15435.
  3,4-Dihydroxybenzoate => 3-Carboxy-cis,cis-muconate. 3,4-Dihydroxybenzoate + Oxygen <=> 3-Carboxy-cis,cis-muconate (R01631, EC 1.13.11.3). Catalysed by protocatechuate 3,4-dioxygenase, alpha subunit: AB431_15735, AB431_15585; protocatechuate 3,4-dioxygenase, beta subunit: AB431_15740.
  Phenanthrene => (+)-cis-3,4-Dihydrophenanthrene-3,4-diol. Phenanthrene + NADH + H+ + Oxygen <=> (+)-cis-3,4-Dihydrophenanthrene-3,4-diol + NAD+ (R05843, EC 1.13.11.-). Catalysed by PAH dioxygenase large subunit: AB431_15630; PAH dioxygenase small subunit: AB431_15635.
  (+)-cis-3,4-Dihydrophenanthrene-3,4-diol => Phenanthrene-3,4-diol. (+)-cis-3,4-Dihydrophenanthrene-3,4-diol + NAD+ <=> Phenanthrene-3,4-diol + NADH + H+ (R04151, EC 1.3.1.49). Catalysed by cis-3,4-dihydrophenanthrene-3,4-diol dehydrogenase: AB431_15785.
  Phenanthrene-3,4-diol => 2-Hydroxy-2H-benzo[h]chromene-2-carboxylate. Phenanthrene-3,4-diol + Oxygen <=> 2-Hydroxy-2H-benzo[h]chromene-2-carboxylate (R05650, EC 1.13.11.-). Catalysed by extradiol dioxygenase: AB431_15655.
  cis-4-(1'-Hydroxynaphth-2'-yl)-2-oxobut-3-enoate => 1-Hydroxy-2-naphthaldehyde. cis-4-(1'-Hydroxynaphth-2'-yl)-2-oxobut-3-enoate + H2O <=> 1-Hydroxy-2-naphthaldehyde + Pyruvate (R05648, EC 4.1.2.-). Catalysed by hydratase-aldolase: AB431_15645.
  1-Hydroxy-2-naphthaldehyde => 1-Hydroxy-2-naphthoate. 1-Hydroxy-2-naphthaldehyde + NAD+ + H2O <=> 1-Hydroxy-2-naphthoate + NADH + H+ (R05649, EC 1.2.1.-). Catalysed by aldehyde dehydrogenase: AB431_15640.
  1-Hydroxy-2-naphthoate => (3Z)-4-(2-Carboxyphenyl)-2-oxobut-3-enoate. 1-Hydroxy-2-naphthoate + Oxygen <=> (3Z)-4-(2-Carboxyphenyl)-2-oxobut-3-enoate (R07657, EC 1.13.11.38). Catalysed by 1-hydroxy-2-naphthoate dioxygenase: AB431_15665.
  (3Z)-4-(2-Carboxyphenyl)-2-oxobut-3-enoate => 2-Carboxybenzaldehyde. (3Z)-4-(2-Carboxyphenyl)-2-oxobut-3-enoate + H2O <=> 2-Carboxybenzaldehyde + Pyruvate (R07713, EC 4.1.2.34). Catalysed by 4-(2-carboxyphenyl)-2-oxobut-3-enoate aldolase: AB431_15660.
  2-Carboxybenzaldehyde => Phthalate. 2-Carboxybenzaldehyde + NAD+ + H2O <=> Phthalate + NADH + H+ (R05643, EC 1.2.1.78). Catalysed by 2-formylbenzoate dehydrogenase: AB431_15525.
